AGORA2 Acinetobacter baumannii NIPH 80: Ascorbate and aldarate metabolism
Organism: Acinetobacter baumannii NIPH 80
5 reactions and 4 genes.

1. L-Arabinonate hydro-lyase (ARABTH), EC 4.2.1.25
   L-Arabinonate ⇌ 2-Dehydro-3-deoxy-L-pentonate + H2O  (cytosol)
   Genes: F913_RS15475

2. galactarate dehydratase (GALCTD), EC 4.2.1.42
   D-Galactarate → 5-Dehydro-4-deoxy-D-glucarate + H2O  (cytosol)
   Genes: F913_RS19445

3. 5-Dehydro-4-deoxy-D-glucarate hydro-lyase (decarboxylating), irreversible (D4DGCDi)
   5-Dehydro-4-deoxy-D-glucarate + H+ → 2,5-Dioxopentanoate + CO2 + H2O  (cytosol)
   Genes: F913_RS19430

4. glucarate dehydratase (GLCRD), EC 4.2.1.40
   D-glucarate(2-) → 5-Dehydro-4-deoxy-D-glucarate + H2O  (cytosol)
   Genes: F913_RS19435

5. D-glucarate hydro-lyase (GLCRHL), EC 4.2.1.40
   D-glucarate(2-) → 2-Dehydro-3-deoxy-D-glucarate + H2O  (cytosol)
   Genes: F913_RS19435

Genes: F913_RS15475, F913_RS19430, F913_RS19445, F913_RS19435